A KEGG organism pathway
Organism: Ralstonia solanacearum UY031 (Prokaryotes > Bacteria > Betaproteobacteria > Ralstonia)
Derived from the reference map by orthology, which does not show that the pathway is active here.
Only part of this genome's gene assignments is listed here.

## Genes
- dhbE (RSUY_41980): yersiniabactin salicyl-AMP ligase [K04783; EC 6.3.2.-]
- angR (RSUY_41930): yersiniabactin nonribosomal peptide synthetase [K04784]
- ppsE_2 (RSUY_41950): yersiniabactin nonribosomal peptide/polyketide synthase [K04786]

Name of this pathway: Biosynthesis of siderophore group nonribosomal peptides - Ralstonia solanacearum UY031
KEGG pathway rsy01053
Class: Metabolism > Metabolism of terpenoids and polyketides
